A KEGG organism pathway
Organism: Salmonella enterica subsp. enterica serovar Typhimurium var. 5- CFSAN001921 (Prokaryotes > Bacteria > Enterobacteria > Salmonella)
Derived from the reference map by orthology, which does not show that the pathway is active here.

Genes:
CFSAN001921_09875: endonuclease IV [K10773; EC 3.2.2.-, 4.2.99.18]
CFSAN001921_03805: uracil-DNA glycosylase [K03648; EC 3.2.2.27]
CFSAN001921_01480: adenine DNA glycosylase [K03575; EC 3.2.2.31]
CFSAN001921_21815: 5-hydroxymethyluracil DNA glycosylase [K10563; EC 3.2.2.23, 4.2.99.18]
CFSAN001921_13390: endoribonuclease SymE [K05522; EC 3.2.2.-, 4.2.99.18]
CFSAN001921_06160: 3-methyl-adenine DNA glycosylase [K01247; EC 3.2.2.21]
CFSAN001921_22235: DNA-3-methyladenine glycosylase [K01246; EC 3.2.2.20]
CFSAN001921_00945: DNA glycosylase [K03649; EC 3.2.2.28]
CFSAN001921_10645: exonuclease III [K01142; EC 3.1.11.2]
CFSAN001921_05765: endonuclease V [K01151; EC 3.1.21.2]
CFSAN001921_20435: DNA polymerase I [K02335; EC 2.7.7.7]
CFSAN001921_01830: ssDNA exonuclease RecJ [K07462; EC 3.1.-.-]
CFSAN001921_21750: DNA ligase [K01972; EC 6.5.1.2]
ligA (CFSAN001921_04635): NAD-dependent DNA ligase LigA [K01972; EC 6.5.1.2]

This pathway is Base excision repair - Salmonella enterica subsp. enterica serovar Typhimurium var. 5- CFSAN001921.
KEGG pathway setc03410
Class: Genetic Information Processing > Replication and repair
